# Cardiolipin Biosynthesis CL(18:1(9Z)/20:3(11Z,14Z,17Z)/18:1(9Z)/20:4(5Z,8Z,11Z,14Z)) (PW298468)

Organism: Mus musculus
Category: Metabolic
Propagated by homology from PW217097

## Summary
Cardiolipin (CL) is an important component of the inner mitochondrial membrane where it constitutes about 20% of the total lipid composition. It is essential for the optimal function of numerous enzymes that are involved in mitochondrial energy metabolism (Wikipedia). Cardiolipin biosynthesis occurs mainly in the mitochondria, but there also exists an alternative synthesis route for CDP-diacylglycerol that takes place in the endoplasmic reticulum. This second route may supplement this pathway. All membrane-localized enzymes are coloured dark green in the image. First, dihydroxyacetone phosphate (or glycerone phosphate) from glycolysis is used by the cytosolic enzyme glycerol-3-phosphate dehydrogenase [NAD(+)] to synthesize sn-glycerol 3-phosphate. Second, the mitochondrial outer membrane enzyme glycerol-3-phosphate acyltransferase esterifies an acyl-group to the sn-1 position of sn-glycerol 3-phosphate to form 1-acyl-sn-glycerol 3-phosphate (lysophosphatidic acid or LPA). Third, the enzyme 1-acyl-sn-glycerol-3-phosphate acyltransferase converts LPA into phosphatidic acid (PA or 1,2-diacyl-sn-glycerol 3-phosphate) by esterifying an acyl-group to the sn-2 position of the glycerol backbone. PA is then transferred to the inner mitochondrial membrane to continue cardiolipin synthesis. Fourth, magnesium-dependent phosphatidate cytidylyltransferase catalyzes the conversion of PA into CDP-diacylglycerol. Fifth, CDP-diacylglycerol--glycerol-3-phosphate 3-phosphatidyltransferase synthesizes phosphatidylglycerophosphate (PGP). Sixth, phosphatidylglycerophosphatase and protein-tyrosine phosphatase dephosphorylates PGP to form phosphatidylglycerol (PG). Last, cardiolipin synthase catalyzes the synthesis of cardiolipin by transferring a phosphatidyl group from a second CDP-diacylglycerol to PG. It requires a divalent metal cation cofactor.

## Proteins
Glycerol-3-phosphate dehydrogenase [NAD(+)], cytoplasmic (Gpd1, P13707); Glycerol-3-phosphate dehydrogenase [NAD(+)], cytoplasmic (Gpd1, Q5DTS5); 1-Acyl-sn-glycerol-3-phosphate acyltransferase epsilon (Agpat5, Q9D1E8); 1-acyl-sn-glycerol-3-phosphate acyltransferase epsilon (Agpat5, Q8CGN6); Phosphatidate cytidylyltransferase 2 (Cds2, Q99L43); Phosphatidate cytidylyltransferase 2 (Cds2, Q6NSU1); CDP-diacylglycerol--glycerol-3-phosphate 3-phosphatidyltransferase, mitochondrial (Pgs1, Q8BHF7); CDP-diacylglycerol--glycerol-3-phosphate 3-phosphatidyltransferase, mitochondrial (Pgs1, Q8R4R7); Phosphatidylglycerophosphatase and protein-tyrosine phosphatase 1 (Ptpmt1, Q66GT5); Phosphatidylglycerophosphatase and protein-tyrosine phosphatase 1 (Ptpmt1, Q9D622); Glycerol-3-phosphate acyltransferase; Cardiolipin synthase

## Genes in the diagram
Gpam, Crls1

## Metabolites
CDP-DG(18:1(9Z)/20:4(5Z,8Z,11Z,14Z)); Coenzyme A; Cytidine monophosphate; Cytidine triphosphate; Dihydroxyacetone phosphate; Eicosatrienoyl-CoA; Glycerol 3-phosphate; Hydrogen Ion; LysoPA(18:1(9Z)/0:0); NAD; NADH; Oleoyl-CoA; PG(16:0/16:0); Phosphate; Pyrophosphate; Water

## Reactions among these elements
1. Dihydroxyacetone phosphate + NADH => Glycerol 3-phosphate + NAD; catalyst: Glycerol-3-phosphate dehydrogenase [NAD(+)], cytoplasmic (Gpd1)
2. Oleoyl-CoA + Glycerol 3-phosphate => Coenzyme A + LysoPA(18:1(9Z)/0:0); catalyst: Glycerol-3-phosphate acyltransferase (Gpam), glycerol-3-phosphate acyltransferase